Path2Models BMID000000141928: Glutathione metabolism
Organism: Pelagibacter ubique (strain HTCC1062)
11 reactions and 8 genes.
The model assigns no subsystems; reactions are grouped by the KEGG pathway of their KEGG reaction, so a group may be only a fragment of its pathway. Arrows are two-way because the pipeline did not curate directions.

reaction | equation | compartment | EC | gene rule | PMID
MNXR3986_i: L-ornithine carboxy-lyase (putrescine-forming) | H(+) + L-ornithinium(1+) ⇌ putrescine + CO(2) | intracellular | 4.1.1.17 | SAR11_RS01020 | -
MNXR31729_i: Isocitrate:NADP+ oxidoreductase (decarboxylating) | CO(2) + 2-oxoglutarate + NADPH ⇌ NADP(+) + isocitrate(3-) | intracellular | 1.1.1.42 | SAR11_RS03265 | -
MNXR4892_i: S-adenosylmethioninamine:putrescine 3-aminopropyltransferase | H(+) + spermidine(3+) + 5'-S-methyl-5'-thioadenosine ⇌ putrescine + S-adenosylmethioninaminium | intracellular | 2.5.1.16 | speD | -
MNXR4895_i: S-adenosylmethioninamine:spermidine 3-aminopropyltransferase | H(+) + 5'-S-methyl-5'-thioadenosine + spermine(4+) ⇌ spermidine(3+) + S-adenosylmethioninaminium | intracellular | 2.5.1.16, 2.5.1.22 | speD | -
MNXR60752_i: S-adenosylmethioninamine:cadaverine 3-aminopropyltransferase | H(+) + 5'-S-methyl-5'-thioadenosine + aminopropylcadaverine ⇌ S-adenosylmethioninaminium + cadaverine | intracellular | 2.5.1.16 | speD | -
MNXR51629_i: RX:glutathione R-transferase | hexyl group + R-S-Glutathione ⇌ glutathione + RX | intracellular | 2.5.1.18 | SAR11_RS03195 | -
MNXR2828_i: glutathione:hydrogen-peroxide oxidoreductase | hydrogen peroxide + 2 glutathione ⇌ glutathione disulfide(2-) + 2 H2O | intracellular | 1.11.1.9 | SAR11_RS05020 | -
MNXR2832_i: gamma-L-glutamyl-L-cysteine:glycine ligase (ADP-forming) | H(+) + glutathione + ADP + phosphate ⇌ glycine + ATP + L-gamma-glutamyl-L-cysteinate(1-) | intracellular | 6.3.2.3 | gshB | -
MNXR32879_i: L-glutamate:L-cysteine gamma-ligase (ADP-forming) | H(+) + L-gamma-glutamyl-L-cysteinate(1-) + ADP + phosphate ⇌ ATP + L-cysteine zwitterion + L-glutamate | intracellular | 6.3.2.2 | SAR11_RS03530 | -
MNXR718_i: L-cysteinylglycine dipeptidase | H2O + L-cysteinylglycine ⇌ glycine + L-cysteine zwitterion | intracellular | 3.4.11.1, 3.4.11.2, 3.4.11.23, 3.4.13.-, 3.4.13.18, 3.4.13.3 | SAR11_RS03620 | -
MNXR15854_i: R04951 | H2O + R-S-Cysteinylglycine ⇌ S-alkyl-L-cysteine + glycine | intracellular | 3.4.11.1, 3.4.11.2, 3.4.11.23, 3.4.13.- | SAR11_RS03620 | -

Genes: speD, SAR11_RS01020, SAR11_RS05020, SAR11_RS03265, gshB, SAR11_RS03530, SAR11_RS03195, SAR11_RS03620